Carbohydrates and related molecules in an organism or community that the file does not name
Subsystem of SRR9220435.asm1 (Gibbons-Lab/2021_microbiome_course_data), a genome-scale metabolic model of an organism or community that the file does not name. It holds 7 reactions and 6 genes.
The model file names no subsystems; reactions are grouped by the subsystem or pathway that their identifiers have in BiGG, VMH, KEGG or MetaCyc, so a group may be only a fragment of its pathway.

1. Alpha amylase, EC 3.2.1.1
   Starch -> Dextrin  (extracellular space)
   Genes: k141_77_38
   MetaNetX MNXR95154

2. Arabinose reductase, EC 1.1.1.2, 1.1.1.21
   L-Arabinose + H+ + NADPH <-> L Arabinitol + NADP+  (cytosol)
   Genes: k141_184_45
   MetaNetX MNXR95911

3. Gluconokinase, EC 2.7.1.12
   ATP + D Gluconate <-> 6-Phospho-D-gluconate + ADP + H+  (cytosol)
   Rhea 19433, 19434; KEGG R01737; MetaNetX MNXR100390

4. Alpha N arabinofuranosidase
   Alpha L Arabinan + 3 H2O -> 3 L-Arabinose  (extracellular space)
   Genes: k141_106_241 or k141_25_3
   MetaNetX MNXR100955

5. Methyl cis aconitase
   2-Methylcitrate <-> Methylisocitrate  (cytosol)
   MetaNetX MNXR95385

6. Maltodextrin glucosidase  dextrin
   Dextrin + 2 H2O -> 2 D-Glucose  (cytosol)
   Genes: k141_103_5
   MetaNetX MNXR101624

7. Tartrate decarboxylase, EC 4.1.1.73
   H+ + L-tartrate -> CO2 + (R)-Glycerate  (cytosol)
   Genes: k141_77_48
   Rhea 13317, 13318; KEGG R01751; MetaNetX MNXR104719